De Novo Triacylglycerol Biosynthesis TG(18:0/20:5(5Z,8Z,11Z,14Z,17Z)/20:5(5Z,8Z,11Z,14Z,17Z)) (SMP0018812, PW019687)

Organism: Homo sapiens
Category: Metabolite Pathway / Metabolic

Summary
A triglyceride (TG, triacylglycerol, TAG, or triacylglyceride) is an ester derived from glycerol and three fatty acids. Triglycerides are the main constituents of body fat in humans and other animals, as well as vegetable fat. They are also present in the blood to enable the bidirectional transference of adipose fat and blood glucose from the liver, and are a major component of human skin oils. (Wikipedia) De novo biosynthesis of triglycerides is also known as the phosphatidic acid pathway, and it is mainly associated with the liver and adipose tissue. All membrane-localized enzymes are coloured dark green in the image. First, dihydroxyacetone phosphate (or glycerone phosphate) from glycolysis is used by the cytosolic enzyme glycerol-3-phosphate dehydrogenase [NAD(+)] to synthesize sn-glycerol 3-phosphate. Second, the mitochondrial outer membrane enzyme glycerol-3-phosphate acyltransferase esterifies an acyl-group to the sn-1 position of sn-glycerol 3-phosphate to form 1-acyl-sn-glycerol 3-phosphate (lysophosphatidic acid or LPA). The next three steps are localized to the endoplasmic reticulum membrane. The enzyme 1-acyl-sn-glycerol-3-phosphate acyltransferase converts LPA into phosphatidic acid (1,2-diacyl-sn-glycerol 3-phosphate) by esterifying an acyl-group to the sn-2 position of the glycerol backbone. Next, magnesium-dependent phosphatidate phosphatase catalyzes the conversion of phosphatidic acid into diacylglycerol. Last, the enzyme diacylglycerol O-acyltransferase synthesizes triacylglycerol from diacylglycerol and a fatty acyl-CoA.

Steps
1. NADH + Dihydroxyacetone phosphate + Hydrogen Ion => NAD + Glycerol 3-phosphate; enzyme: Glycerol-3-phosphate dehydrogenase [NAD(+)], cytoplasmic (GPD1)
2. Stearoyl-CoA + Glycerol 3-phosphate => Coenzyme A + LPA(18:0/0:0); enzyme: Glycerol-3-phosphate acyltransferase 1, mitochondrial (GPAM)
3. Eicosapentaenoyl-CoA + LPA(18:0/0:0) => Coenzyme A + PA(18:0/20:5(5Z,8Z,11Z,14Z,17Z)); enzyme: 1-acyl-sn-glycerol-3-phosphate acyltransferase alpha (AGPAT1)
4. Water + PA(18:0/20:5(5Z,8Z,11Z,14Z,17Z)) => DG(18:0/20:5(5Z,8Z,11Z,14Z,17Z)/0:0) + Phosphate; enzyme: Phosphatidate phosphatase LPIN1 (LPIN1)
5. DG(18:0/20:5(5Z,8Z,11Z,14Z,17Z)/0:0) + Eicosapentaenoyl-CoA => TG(18:0/20:5(5Z,8Z,11Z,14Z,17Z)/20:5(5Z,8Z,11Z,14Z,17Z)) + Coenzyme A; enzyme: Diacylglycerol O-acyltransferase 1 (DGAT1)

Linked pathways
Glycolysis via Dihydroxyacetone phosphate

Proteins
Glycerol-3-phosphate acyltransferase 1, mitochondrial (GPAM, Q9HCL2); Glycerol-3-phosphate dehydrogenase [NAD(+)], cytoplasmic (GPD1, P21695); 1-acyl-sn-glycerol-3-phosphate acyltransferase alpha (AGPAT1, Q99943); Diacylglycerol O-acyltransferase 1 (DGAT1, O75907); Phosphatidate phosphatase LPIN1 (LPIN1, Q14693)

Metabolites
Coenzyme A; DG(18:0/20:5(5Z,8Z,11Z,14Z,17Z)/0:0); Dihydroxyacetone phosphate; Eicosapentaenoyl-CoA; Glycerol 3-phosphate; Hydrogen Ion; LPA(18:0/0:0); NAD; NADH; PA(18:0/20:5(5Z,8Z,11Z,14Z,17Z)); Phosphate; Stearoyl-CoA; TG(18:0/20:5(5Z,8Z,11Z,14Z,17Z)/20:5(5Z,8Z,11Z,14Z,17Z)); Water

References
PMID 18238778, PMID 21873652, PMID 16214399, PMID 8944226, PMID 24549054, PMID 7772607, PMID 14702039, PMID 17974005